One subsystem of Mergem of model_cgriseus translated to metanetx (mergem v1.1.0) (natJimenez/eukaryo_methods), a genome-scale metabolic model of an organism or community that the file does not name: 53 reactions and 142 genes.
The model file names no subsystems; reactions are grouped by the subsystem or pathway that their identifiers have in BiGG, VMH, KEGG or MetaCyc, so a group may be only a fragment of its pathway.

1. Palmitoyl-CoA + FAD <=> trans-Hexadec-2-enoyl-CoA + FADH2, EC 1.3.3.6
   Palmitoyl-CoA + FAD <=> trans-Hexadec-2-enoyl-CoA + FADH2  (peroxisome)
   Genes: EGV91599_1 or EGW04964_1 or EGW11202_1 or EGW04673_1

2. Octanoyl-CoA + FAD <=> trans-Oct-2-enoyl-CoA + FADH2, EC 1.3.8.8
   FAD + Octanoyl-CoA <=> FADH2 + trans-Oct-2-enoyl-CoA  (nuclear)
   Genes: EGV91943_1

3. Butanoyl-CoA + FAD <=> FADH2 + Crotonoyl-CoA, EC 1.3.8.1, 1.3.8.7
   Butanoyl-CoA + FAD <=> FADH2 + Crotonoyl-CoA  (mitochondria)
   Genes: EGV93918_1 or EGW07432_1 or EGW10501_1 or EGV93057_1 or EGW14858_1 or EGW00611_1 or EGW10595_1 or I79_001096 or EGV93594_1

4. (S)-3-Hydroxybutanoyl-CoA <=> Crotonoyl-CoA + H2O, EC 4.2.1.17
   (S)-3-Hydroxybutanoyl-CoA <=> H2O + Crotonoyl-CoA  (mitochondria)
   Genes: EGW10076_1 or EGV95900_1 or EGV95842_1 or EGW11463_1

5. Tetradecanoyl-CoA + FAD <=> trans-Tetradec-2-enoyl-CoA + FADH2, EC 1.3.8.7
   Tetradecanoyl-CoA + FAD <=> trans-Tetradec-2-enoyl-CoA + FADH2  (mitochondria)
   Genes: EGW07432_1 or EGV93594_1

6. Primary alcohol + NAD+ <=> Aldehyde + NADH + H+, EC 1.1.1.1
   NAD+ + Primary alcohol <=> NADH + H+ + Aldehyde  (extracellular)
   Genes: EGW03288_1 or EGW14413_1 or EGW03289_1 or EGV91949_1 or EGW15117_1 or EGW12439_1 or EGW15111_1

7. Lauroyl-CoA + FAD <=> 2-trans-Dodecenoyl-CoA + FADH2, EC 1.3.8.7
   Lauroyl-CoA + FAD <=> FADH2 + 2-trans-Dodecenoyl-CoA  (mitochondria)
   Genes: EGV93594_1 or EGW07432_1

8. (S)-3-Hydroxybutanoyl-CoA + NAD+ <=> Acetoacetyl-CoA + NADH + H+
   (S)-3-Hydroxybutanoyl-CoA + NAD+ <=> Acetoacetyl-CoA + NADH + H+  (cytoplasmic)

9. 2 Acetyl-CoA <=> CoA + Acetoacetyl-CoA, EC 2.3.1.9, 2.3.1.16
   2 Acetyl-CoA <=> Acetoacetyl-CoA + CoA  (cytoplasmic)
   Genes: EGW00823_1 or EGV95843_1 or EGW05870_1 or EGW05732_1 or EGW00828_1 or EGV97950_1 or EGW05870_1 or EGW14186_1

10. Hexanoyl-CoA + FAD <=> trans-Hex-2-enoyl-CoA + FADH2, EC 1.3.8.8
   FAD + Hexanoyl-CoA <=> trans-Hex-2-enoyl-CoA + FADH2  (nuclear)
   Genes: EGV91943_1

11. Hexanoyl-CoA + FAD <=> trans-Hex-2-enoyl-CoA + FADH2, EC 1.3.8.5, 1.3.8.1, 1.3.8.7, 1.3.8.8
   FAD + Hexanoyl-CoA <=> trans-Hex-2-enoyl-CoA + FADH2  (cytoplasmic)
   Genes: EGW10595_1 or I79_001096 or EGV93918_1 or EGV93057_1 or EGV93594_1 or EGV91943_1 or EGW14858_1 or EGW07432_1 or EGW10501_1 or EGW00611_1

12. Palmitoyl-CoA + L-Carnitine <=> CoA + L-Palmitoylcarnitine, EC 2.3.1.21
   Palmitoyl-CoA + L-Carnitine <=> L-Palmitoylcarnitine + CoA  (mitochondria)
   Genes: EGW13777_1 or EGW13793_1 or EGW06985_1 or EGW06987_1 or EGW15202_1 or EGW12712_1 or I79_001018 or EGW13778_1

13. Octanoyl-CoA + FAD <=> trans-Oct-2-enoyl-CoA + FADH2, EC 1.3.3.6
   FAD + Octanoyl-CoA <=> FADH2 + trans-Oct-2-enoyl-CoA  (peroxisome)
   Genes: EGW11202_1 or EGV91599_1 or EGW04673_1 or EGW04964_1

14. Palmitoyl-CoA + FAD <=> trans-Hexadec-2-enoyl-CoA + FADH2, EC 1.3.8.7
   FAD + Palmitoyl-CoA <=> FADH2 + trans-Hexadec-2-enoyl-CoA  (mitochondria)
   Genes: EGW07432_1 or EGV93594_1

15. Butanoyl-CoA + FAD <=> FADH2 + Crotonoyl-CoA, EC 1.3.3.6
   FAD + Butanoyl-CoA <=> FADH2 + Crotonoyl-CoA  (peroxisome)
   Genes: EGW11202_1 or EGV91599_1 or EGW04964_1 or EGW04673_1

16. (S)-3-Hydroxybutanoyl-CoA <=> Crotonoyl-CoA + H2O, EC 4.2.1.17
   (S)-3-Hydroxybutanoyl-CoA <=> H2O + Crotonoyl-CoA  (peroxisome)
   Genes: EGV95842_1 or EGW10076_1 or EGW11463_1 or EGV95900_1

17. Octanoyl-CoA + FAD <=> trans-Oct-2-enoyl-CoA + FADH2, EC 1.3.8.7, 1.3.8.8
   FAD + Octanoyl-CoA <=> trans-Oct-2-enoyl-CoA + FADH2  (cytoplasmic)
   Genes: EGV91943_1 or EGW07432_1 or EGV93594_1

18. (S)-3-Hydroxybutanoyl-CoA <=> (R)-3-Hydroxybutanoyl-CoA, EC 5.1.2.3
   (S)-3-Hydroxybutanoyl-CoA <=> (R)-3-Hydroxybutanoyl-CoA  (peroxisome)
   Genes: EGV95900_1 or EGV95842_1

19. Decanoyl-CoA + FAD <=> trans-Dec-2-enoyl-CoA + FADH2, EC 1.3.8.8
   FAD + Decanoyl-CoA <=> trans-Dec-2-enoyl-CoA + FADH2  (nuclear)
   Genes: EGV91943_1

20. Tetradecanoyl-CoA + FAD <=> trans-Tetradec-2-enoyl-CoA + FADH2, EC 1.3.8.7, 1.3.8.8, 1.3.8.9
   Tetradecanoyl-CoA + FAD <=> trans-Tetradec-2-enoyl-CoA + FADH2  (cytoplasmic)
   Genes: EGV93594_1 or EGW07432_1 or EGV91943_1

21. Decanoyl-CoA + FAD <=> trans-Dec-2-enoyl-CoA + FADH2, EC 1.3.8.7, 1.3.8.8
   FAD + Decanoyl-CoA <=> trans-Dec-2-enoyl-CoA + FADH2  (cytoplasmic)
   Genes: EGV91943_1 or EGV93594_1 or EGW07432_1

22. Octanoyl-CoA + FAD <=> trans-Oct-2-enoyl-CoA + FADH2, EC 1.3.8.7
   Octanoyl-CoA + FAD <=> trans-Oct-2-enoyl-CoA + FADH2  (mitochondria)
   Genes: EGV93594_1 or EGW07432_1

23. 2 Reduced rubredoxin + NAD+ + H+ <=> 2 Oxidized rubredoxin + NADH, EC 1.18.1.4, 1.18.1.3, 1.18.1.1
   2 Reduced rubredoxin + NAD+ + H+ <=> 2 Oxidized rubredoxin + NADH  (cytoplasmic)
   Genes: EGW09592_1

24. (S)-3-Hydroxybutanoyl-CoA <=> (R)-3-Hydroxybutanoyl-CoA, EC 5.1.2.3
   (S)-3-Hydroxybutanoyl-CoA <=> (R)-3-Hydroxybutanoyl-CoA  (mitochondria)
   Genes: EGV95900_1 or EGV95842_1

25. Tetradecanoyl-CoA + FAD <=> trans-Tetradec-2-enoyl-CoA + FADH2, EC 1.3.8.8
   FAD + Tetradecanoyl-CoA <=> trans-Tetradec-2-enoyl-CoA + FADH2  (nuclear)
   Genes: EGV91943_1

26. 2 Acetyl-CoA <=> CoA + Acetoacetyl-CoA, EC 2.3.1.9
   2 Acetyl-CoA <=> Acetoacetyl-CoA + CoA  (mitochondria)
   Genes: EGW05870_1 or EGW14186_1 or EGW05732_1 or EGW00828_1

27. (S)-3-Hydroxybutanoyl-CoA + NAD+ <=> Acetoacetyl-CoA + NADH + H+, EC 1.1.1.35
   NAD+ + (S)-3-Hydroxybutanoyl-CoA <=> Acetoacetyl-CoA + H+ + NADH  (mitochondria)
   Genes: EGV91467_1 or EGW02330_1 or EGV95842_1 or EGV95900_1

28. Aldehyde + NAD+ + H2O <=> Fatty acid + NADH + H+, EC 1.2.1.3
   H2O + NAD+ + Aldehyde <=> Fatty acid + H+ + NADH  (mitochondria)
   Genes: EGW07431_1 or EGV93843_1 or EGW02516_1 or EGW12364_1 or EGW02517_1 or EGW07916_1 or EGW01286_1 or EGW04004_1 or EGW14282_1 or EGV92911_1 or I79_000309 or EGW14239_1 or I79_000170 or EGW01285_1 or EGW06556_1

29. cis,cis-3,6-Dodecadienoyl-CoA <=> trans,cis-Lauro-2,6-dienoyl-CoA, EC 5.3.3.8
   cis,cis-3,6-Dodecadienoyl-CoA <=> trans,cis-Lauro-2,6-dienoyl-CoA  (peroxisome)
   Genes: EGW09745_1 or EGV98226_1 or EGV98225_1 or EGW11734_1 or EGV94025_1

30. Decanoyl-CoA + FAD <=> trans-Dec-2-enoyl-CoA + FADH2, EC 1.3.3.6
   FAD + Decanoyl-CoA <=> trans-Dec-2-enoyl-CoA + FADH2  (peroxisome)
   Genes: EGV91599_1 or EGW04673_1 or EGW04964_1 or EGW11202_1

31. Lauroyl-CoA + FAD <=> 2-trans-Dodecenoyl-CoA + FADH2, EC 1.3.8.8
   FAD + Lauroyl-CoA <=> 2-trans-Dodecenoyl-CoA + FADH2  (nuclear)
   Genes: EGV91943_1

32. (S)-3-Hydroxybutanoyl-CoA <=> (R)-3-Hydroxybutanoyl-CoA
   (S)-3-Hydroxybutanoyl-CoA <=> (R)-3-Hydroxybutanoyl-CoA  (cytoplasmic)

33. Hexanoyl-CoA + FAD <=> trans-Hex-2-enoyl-CoA + FADH2, EC 1.3.8.1, 1.3.8.7
   Hexanoyl-CoA + FAD <=> FADH2 + trans-Hex-2-enoyl-CoA  (mitochondria)
   Genes: EGW10501_1 or EGW07432_1 or EGV93918_1 or EGW10595_1 or EGV93594_1 or I79_001096 or EGW00611_1 or EGV93057_1 or EGW14858_1

34. cis,cis-3,6-Dodecadienoyl-CoA <=> trans,cis-Lauro-2,6-dienoyl-CoA, EC 5.3.3.8
   cis,cis-3,6-Dodecadienoyl-CoA <=> trans,cis-Lauro-2,6-dienoyl-CoA  (nuclear)
   Genes: EGW09745_1 or EGW11734_1 or EGV98225_1 or EGV98226_1 or EGV94025_1

35. Lauroyl-CoA + FAD <=> 2-trans-Dodecenoyl-CoA + FADH2, EC 1.3.8.7, 1.3.8.8
   FAD + Lauroyl-CoA <=> FADH2 + 2-trans-Dodecenoyl-CoA  (cytoplasmic)
   Genes: EGV93594_1 or EGW07432_1 or EGV91943_1

36. (S)-3-Hydroxybutanoyl-CoA <=> Crotonoyl-CoA + H2O
   (S)-3-Hydroxybutanoyl-CoA <=> H2O + Crotonoyl-CoA  (cytoplasmic)

37. Butanoyl-CoA + FAD <=> FADH2 + Crotonoyl-CoA, EC 1.3.8.1, 1.3.8.7
   FAD + Butanoyl-CoA <=> FADH2 + Crotonoyl-CoA  (cytoplasmic)
   Genes: I79_001096 or EGV93057_1 or EGW14858_1 or EGV93594_1 or EGW00611_1 or EGW07432_1 or EGW10595_1 or EGV93918_1 or EGW10501_1

38. Palmitoyl-CoA + FAD <=> trans-Hexadec-2-enoyl-CoA + FADH2, EC 1.3.8.8
   FAD + Palmitoyl-CoA <=> FADH2 + trans-Hexadec-2-enoyl-CoA  (nuclear)
   Genes: EGV91943_1

39. cis,cis-3,6-Dodecadienoyl-CoA <=> trans,cis-Lauro-2,6-dienoyl-CoA, EC 5.3.3.8
   cis,cis-3,6-Dodecadienoyl-CoA <=> trans,cis-Lauro-2,6-dienoyl-CoA  (cytoplasmic)
   Genes: EGW11734_1 or EGV94025_1 or EGV98226_1 or EGV98225_1 or EGW09745_1

40. Palmitoyl-CoA + L-Carnitine <=> CoA + L-Palmitoylcarnitine, EC 2.3.1.21
   Palmitoyl-CoA + L-Carnitine <=> CoA + L-Palmitoylcarnitine  (cytoplasmic)
   Genes: EGW12712_1 or EGW13793_1 or EGW06985_1 or EGW13777_1 or I79_001018 or EGW15202_1 or EGW06987_1 or EGW13778_1

41. 2 Acetyl-CoA <=> CoA + Acetoacetyl-CoA, EC 2.3.1.16
   2 Acetyl-CoA <=> Acetoacetyl-CoA + CoA  (peroxisome)
   Genes: EGV97950_1 or EGW00823_1 or EGW05870_1 or EGV95843_1

42. (S)-3-Hydroxybutanoyl-CoA + NAD+ <=> Acetoacetyl-CoA + NADH + H+, EC 1.1.1.35
   NAD+ + (S)-3-Hydroxybutanoyl-CoA <=> NADH + Acetoacetyl-CoA + H+  (peroxisome)
   Genes: EGV95842_1 or EGV91467_1 or EGW02330_1 or EGV95900_1

43. Primary alcohol + NAD+ <=> Aldehyde + NADH + H+, EC 1.1.1.71, 1.1.1.1
   NAD+ + Primary alcohol <=> Aldehyde + NADH + H+  (cytoplasmic)
   Genes: EGW14413_1 or EGW03288_1 or EGW00847_1 or EGW03289_1 or EGW15117_1 or EGW12588_1 or EGW12439_1 or EGW00853_1 or EGW12318_1 or EGW00852_1 or EGW00848_1 or EGV91949_1 or EGW00850_1 or EGW15111_1 or EGW00851_1 or EGW00854_1

44. Aldehyde + NAD+ + H2O <=> Fatty acid + NADH + H+, EC 1.2.1.5, 1.2.1.3
   Aldehyde + NAD+ + H2O <=> Fatty acid + NADH + H+  (cytoplasmic)
   Genes: EGW01285_1 or EGW12364_1 or EGW14239_1 or EGW04004_1 or EGW07431_1 or EGV93843_1 or EGV92911_1 or EGW07916_1 or EGW06556_1 or I79_000170 or EGW02517_1 or EGW14282_1 or EGW01286_1 or I79_000309 or EGW02516_1

45. Fatty acid + Oxygen + [Reduced NADPH---hemoprotein reductase] <=> omega-Hydroxy fatty acid + [Oxidized NADPH---hemoprotein reductase] + H2O, EC 1.14.14.177, 1.14.14.80
   Oxygen + Fatty acid + [Reduced NADPH---hemoprotein reductase] <=> omega-Hydroxy fatty acid + [Oxidized NADPH---hemoprotein reductase] + H2O  (cytoplasmic)
   Genes: EGV94555_1 or EGV94558_1 or EGV94559_1 or EGV94557_1 or EGV94556_1 or EGW13730_1 or EGV94554_1

46. [Reduced NADPH---hemoprotein reductase] + Fatty acid + Oxygen <=> alpha-Hydroxy fatty acid + [Oxidized NADPH---hemoprotein reductase] + H2O, EC 1.14.14.1
   Oxygen + Fatty acid + [Reduced NADPH---hemoprotein reductase] <=> [Oxidized NADPH---hemoprotein reductase] + alpha-Hydroxy fatty acid + H2O  (cytoplasmic)
   Genes: EGV95174_1 or EGW10678_1 or EGV95492_1 or EGW06425_1 or EGW10545_1 or EGW12122_1 or EGV99309_1 or EGW12120_1 or EGV99123_1 or EGW06422_1 or EGW10674_1 or EGV95494_1 or EGW12121_1 or EGV95895_1 or EGV93515_1 or EGV95175_1 or EGW12472_1 or EGW12817_1 or EGV95173_1 or EGW03894_1 or EGW03088_1 or EGW06424_1 or EGW14145_1 or EGW10673_1 or EGW02098_1 or EGW04815_1 or EGW10675_1 or EGV97526_1 or EGV95894_1 or EGW14816_1 or EGV95172_1 or EGW13195_1 or EGV95491_1 or EGW06423_1 or EGW13565_1 or EGW10541_1 or EGW04814_1 or EGV96296_1 or EGW02097_1 or EGW14815_1 or EGW10542_1 or EGW12471_1 or EGW10540_1 or EGW14144_1 or EGW10676_1 or EGW10677_1 or EGV93386_1 or EGW02827_1 or EGV94226_1 or EGW07350_1 or EGV97335_1 or EGW12186_1 or EGV97799_1 or EGW15275_1 or EGW06420_1 or EGV95496_1 or EGW04178_1 or EGV95493_1 or EGV99122_1 or EGW06426_1 or EGV97337_1 or EGV95893_1 or EGW12818_1

47. Aldehyde + NAD+ + H2O <=> Fatty acid + NADH + H+, EC 1.2.1.3
   NAD+ + H2O + Aldehyde <=> NADH + Fatty acid + H+  (peroxisome)
   Genes: EGW07916_1 or EGW14239_1 or EGW01285_1 or EGW07431_1 or EGW12364_1 or EGW06556_1 or I79_000170 or EGW02517_1 or EGV92911_1 or EGW04004_1 or I79_000309 or EGW02516_1 or EGW01286_1 or EGW14282_1 or EGV93843_1

48. Tetradecanoyl-CoA + FAD <=> trans-Tetradec-2-enoyl-CoA + FADH2, EC 1.3.3.6
   FAD + Tetradecanoyl-CoA <=> FADH2 + trans-Tetradec-2-enoyl-CoA  (peroxisome)
   Genes: EGW04673_1 or EGW11202_1 or EGW04964_1 or EGV91599_1

49. Palmitoyl-CoA + FAD <=> trans-Hexadec-2-enoyl-CoA + FADH2, EC 1.3.8.7, 1.3.8.8, 1.3.8.9
   FAD + Palmitoyl-CoA <=> trans-Hexadec-2-enoyl-CoA + FADH2  (cytoplasmic)
   Genes: EGW07432_1 or EGV91943_1 or EGV93594_1

50. Lauroyl-CoA + FAD <=> 2-trans-Dodecenoyl-CoA + FADH2, EC 1.3.3.6
   FAD + Lauroyl-CoA <=> 2-trans-Dodecenoyl-CoA + FADH2  (peroxisome)
   Genes: EGW11202_1 or EGW04964_1 or EGW04673_1 or EGV91599_1

51. Decanoyl-CoA + FAD <=> trans-Dec-2-enoyl-CoA + FADH2, EC 1.3.8.7
   Decanoyl-CoA + FAD <=> FADH2 + trans-Dec-2-enoyl-CoA  (mitochondria)
   Genes: EGW07432_1 or EGV93594_1

52. Hexanoyl-CoA + FAD <=> trans-Hex-2-enoyl-CoA + FADH2, EC 1.3.3.6
   FAD + Hexanoyl-CoA <=> FADH2 + trans-Hex-2-enoyl-CoA  (peroxisome)
   Genes: EGV91599_1 or EGW04964_1 or EGW04673_1 or EGW11202_1

53. [Reduced NADPH---hemoprotein reductase] + Fatty acid + Oxygen <=> alpha-Hydroxy fatty acid + [Oxidized NADPH---hemoprotein reductase] + H2O, EC 1.14.14.1
   Fatty acid + [Reduced NADPH---hemoprotein reductase] + Oxygen <=> alpha-Hydroxy fatty acid + [Oxidized NADPH---hemoprotein reductase] + H2O  (nuclear)
   Genes: EGW06426_1 or EGW13565_1 or EGW03894_1 or EGW10540_1 or EGW10542_1 or EGW06424_1 or EGV99123_1 or EGV99309_1 or EGW03088_1 or EGV95493_1 or EGW14144_1 or EGW10676_1 or EGW12120_1 or EGW10541_1 or EGW12186_1 or EGW06425_1 or EGV97526_1 or EGW02097_1 or EGV96296_1 or EGV99122_1 or EGW12121_1 or EGV95172_1 or EGW04814_1 or EGW12122_1 or EGV95174_1 or EGW02827_1 or EGV95895_1 or EGW10674_1 or EGV95175_1 or EGV93386_1 or EGW15275_1 or EGV95491_1 or EGV95492_1 or EGW06420_1 or EGW10675_1 or EGW10545_1 or EGW12818_1 or EGW12817_1 or EGW10677_1 or EGV97337_1 or EGW14815_1 or EGW04178_1 or EGW02098_1 or EGV95173_1 or EGV95496_1 or EGV97335_1 or EGW07350_1 or EGW06423_1 or EGW10673_1 or EGV97799_1 or EGW06422_1 or EGW12472_1 or EGV95894_1 or EGV95494_1 or EGV93515_1 or EGV94226_1 or EGW10678_1 or EGW04815_1 or EGW12471_1 or EGW14145_1 or EGW14816_1 or EGW13195_1 or EGV95893_1

Genes: EGV91599_1, EGW04964_1, EGW11202_1, EGW04673_1, EGV91943_1, EGV93918_1, EGW07432_1, EGW10501_1, EGV93057_1, EGW14858_1, EGW00611_1, EGW10595_1, I79_001096, EGV93594_1, EGW03288_1, EGW14413_1, EGW03289_1, EGV91949_1, EGW15117_1, EGW12439_1, EGW15111_1, EGW13777_1, EGW13793_1, EGW06985_1, EGW06987_1, EGW15202_1, EGW12712_1, I79_001018, EGW13778_1, EGW10076_1, EGV95900_1, EGV95842_1, EGW11463_1, EGW09592_1, EGW01285_1, EGW12364_1, EGW14239_1, EGW04004_1, EGW07431_1, EGV93843_1, EGV92911_1, EGW07916_1, EGW06556_1, I79_000170, EGW02517_1, EGW14282_1, EGW01286_1, I79_000309, EGW02516_1, EGW05870_1, EGW14186_1, EGW05732_1, EGW00828_1, EGW00823_1, EGV95843_1, EGV97950_1, EGV91467_1, EGW02330_1, EGW09745_1, EGV98226_1, EGV98225_1, EGW11734_1, EGV94025_1, EGV94555_1, EGV94558_1, EGV94559_1, EGV94557_1, EGV94556_1, EGW13730_1, EGV94554_1, EGV95174_1, EGW10678_1, EGV95492_1, EGW06425_1, EGW10545_1, EGW12122_1, EGV99309_1, EGW12120_1, EGV99123_1, EGW06422_1, EGW10674_1, EGV95494_1, EGW12121_1, EGV95895_1, EGV93515_1, EGV95175_1, EGW12472_1, EGW12817_1, EGV95173_1, EGW03894_1, EGW03088_1, EGW06424_1, EGW14145_1, EGW10673_1, EGW02098_1, EGW04815_1, EGW10675_1, EGV97526_1, EGV95894_1, EGW14816_1, EGV95172_1, EGW13195_1, EGV95491_1, EGW06423_1, EGW13565_1, EGW10541_1, EGW04814_1, EGV96296_1, EGW02097_1, EGW14815_1, EGW10542_1, EGW12471_1, EGW10540_1, EGW14144_1, EGW10676_1, EGW10677_1, EGV93386_1, EGW02827_1, EGV94226_1, EGW07350_1, EGV97335_1, EGW12186_1, EGV97799_1, EGW15275_1, EGW06420_1, EGV95496_1, EGW04178_1, EGV95493_1, EGV99122_1, EGW06426_1, EGV97337_1, EGV95893_1, EGW12818_1, EGW00847_1, EGW12588_1, EGW00853_1, EGW12318_1, EGW00852_1, EGW00848_1, EGW00850_1, EGW00851_1, EGW00854_1

Subsystem: Fatty Acid Degradation